# Biosynthesis of secondary metabolites - Shinella sumterensis (part 3 of 3)
KEGG pathway ssum01110
Organism: Shinella sumterensis (Prokaryotes > Bacteria > Alphaproteobacteria > Shinella)
The steps and any description are KEGG's general ones. This genome's genes are matched to them by orthology.

[Further reactions]
- L-Ornithine <=> L-Proline. L-Ornithine <=> L-Proline + Ammonia (R00671, EC 4.3.1.12). Catalysed by ornithine cyclodeaminase: Q9314_22660.
- sn-Glycerol 3-phosphate <=> Glycerone phosphate. sn-Glycerol 3-phosphate + NAD+ <=> Glycerone phosphate + NADH + H+ (R00842, EC 1.1.1.94). Catalysed by glycerol-3-phosphate dehydrogenase (NAD(P)+): Q9314_12700.
- sn-Glycerol 3-phosphate <=> Glycerone phosphate. sn-Glycerol 3-phosphate + NADP+ <=> Glycerone phosphate + NADPH + H+ (R00844, EC 1.1.1.94). Catalysed by glycerol-3-phosphate dehydrogenase (NAD(P)+): Q9314_12700.
- sn-Glycerol 3-phosphate <=> Glycerone phosphate. sn-Glycerol 3-phosphate + FAD <=> Glycerone phosphate + FADH2 (R00848, EC 1.1.5.3). Catalysed by glycerol-3-phosphate dehydrogenase: glpD (Q9314_13530), Q9314_21800, glpD (Q9314_22130), Q9314_22175, Q9314_26815.
- sn-Glycerol 3-phosphate <=> 1-Acyl-sn-glycerol 3-phosphate. Acyl phosphate + sn-Glycerol 3-phosphate <=> 1-Acyl-sn-glycerol 3-phosphate + Orthophosphate (R12241, EC 2.3.1.275). Catalysed by acyl phosphate:glycerol-3-phosphate acyltransferase: plsY (Q9314_03505).
- D-Ribulose 5-phosphate <=> D-Xylulose 5-phosphate (R01529, EC 5.1.3.1). Catalysed by ribulose-phosphate 3-epimerase: rpe (Q9314_00145), Q9314_22710, Q9314_23565.
- 2-Polyprenyl-6-methoxyphenol <=> 2-Polyprenyl-6-methoxy-1,4-benzoquinone. 2-Polyprenyl-6-methoxyphenol + Oxygen <=> 2-Polyprenyl-6-methoxy-1,4-benzoquinone + H2O (R08773, EC 1.14.13.-). Catalysed by 2-octaprenyl-6-methoxyphenol hydroxylase: Q9314_00895, Q9314_12405.
- 2-Polyprenyl-6-methoxy-1,4-benzoquinone <=> 2-Polyprenyl-3-methyl-6-methoxy-1,4-benzoquinone. 2-Polyprenyl-6-methoxy-1,4-benzoquinone + S-Adenosyl-L-methionine <=> 2-Polyprenyl-3-methyl-6-methoxy-1,4-benzoquinone + S-Adenosyl-L-homocysteine (R08774). Catalysed by demethylmenaquinone methyltransferase / 2-methoxy-6-polyprenyl-1,4-benzoquinol methylase: ubiE.
- D-Fructose 1,6-bisphosphate <=> Glycerone phosphate + D-Glyceraldehyde 3-phosphate (R01068, EC 4.1.2.13). Catalysed by fructose-bisphosphate aldolase, class I: Q9314_26690; fructose-bisphosphate aldolase, class II: Q9314_22215, fba (Q9314_22530); fructose-bisphosphate aldolase, class I: Q9314_23595.
- D-Glyceraldehyde 3-phosphate <=> Glycerone phosphate (R01015, EC 5.3.1.1). Catalysed by triosephosphate isomerase (TIM): tpiA (Q9314_00470), Q9314_20520, tpiA (Q9314_22170).
- D-Glyceraldehyde 3-phosphate <=> 3-Phospho-D-glyceroyl phosphate. D-Glyceraldehyde 3-phosphate + Orthophosphate + NAD+ <=> 3-Phospho-D-glyceroyl phosphate + NADH + H+ (R01061, EC 1.2.1.12). Catalysed by glyceraldehyde 3-phosphate dehydrogenase (phosphorylating): gap (Q9314_14925).
- D-Glyceraldehyde 3-phosphate + D-Fructose 6-phosphate <=> D-Erythrose 4-phosphate + D-Xylulose 5-phosphate. D-Fructose 6-phosphate + D-Glyceraldehyde 3-phosphate <=> D-Erythrose 4-phosphate + D-Xylulose 5-phosphate (R01067, EC 2.2.1.1). Catalysed by transketolase: tkt (Q9314_14930), Q9314_23765, Q9314_23770, Q9314_26295, Q9314_26300.
- D-Glyceraldehyde 3-phosphate + Sedoheptulose 7-phosphate <=> D-Xylulose 5-phosphate + D-Ribose 5-phosphate. Sedoheptulose 7-phosphate + D-Glyceraldehyde 3-phosphate <=> D-Ribose 5-phosphate + D-Xylulose 5-phosphate (R01641, EC 2.2.1.1). Catalysed by transketolase: tkt, Q9314_23765, Q9314_23770, Q9314_26295, Q9314_26300.
- D-Ribose 5-phosphate <=> 5-Phospho-alpha-D-ribose 1-diphosphate. ATP + D-Ribose 5-phosphate <=> AMP + 5-Phospho-alpha-D-ribose 1-diphosphate (R01049, EC 2.7.6.1). Catalysed by ribose-phosphate pyrophosphokinase: Q9314_16510.
- D-Ribose 5-phosphate <=> D-Ribulose 5-phosphate (R01056, EC 5.3.1.6). Catalysed by ribose 5-phosphate isomerase A: rpiA (Q9314_18590).
- D-Glyceraldehyde 3-phosphate + Sedoheptulose 7-phosphate <=> D-Erythrose 4-phosphate + D-Fructose 6-phosphate. Sedoheptulose 7-phosphate + D-Glyceraldehyde 3-phosphate <=> D-Erythrose 4-phosphate + D-Fructose 6-phosphate (R08575, EC 2.2.1.2). Catalysed by transaldolase: tal (Q9314_14955), Q9314_22240.
- D-Fructose 6-phosphate <=> D-Fructose 1,6-bisphosphate. D-Fructose 1,6-bisphosphate + H2O <=> D-Fructose 6-phosphate + Orthophosphate (R00762, EC 3.1.3.11). Catalysed by fructose-1,6-bisphosphatase I: Q9314_13015.
- D-Fructose 6-phosphate <=> D-Fructose 1,6-bisphosphate. Diphosphate + D-Fructose 6-phosphate <=> Orthophosphate + D-Fructose 1,6-bisphosphate (R00764, EC 2.7.1.90). Catalysed by diphosphate-dependent phosphofructokinase: Q9314_17315.
- 2-Oxoadipate <=> Glutaryl-CoA. 2-Oxoadipate + CoA + NAD+ <=> Glutaryl-CoA + CO2 + NADH + H+ (R01933, EC 1.2.1.-). Catalysed by dihydrolipoyl dehydrogenase: lpdA; 2-oxoglutarate dehydrogenase E2 component (dihydrolipoamide succinyltransferase): odhB.
- Glutaryl-CoA <=> Crotonoyl-CoA. Glutaryl-CoA + Electron-transferring flavoprotein <=> Crotonoyl-CoA + Reduced electron-transferring flavoprotein + CO2 (R02488, EC 1.3.8.6). Catalysed by glutaryl-CoA dehydrogenase: Q9314_05160.
- Indole <=> L-Tryptophan. L-Serine + Indole <=> L-Tryptophan + H2O (R00674, EC 4.2.1.20). Catalysed by tryptophan synthase alpha chain: trpA; tryptophan synthase beta chain: trpB.
- L-Arginine <=> Urea + L-Ornithine. L-Arginine + H2O <=> L-Ornithine + Urea (R00551, EC 3.5.3.1). Catalysed by arginase: rocF (Q9314_13465).
- Urea-1-carboxylate <=> CO2. Urea-1-carboxylate + H2O <=> 2 CO2 + 2 Ammonia (R00005, EC 3.5.1.54). Catalysed by allophanate hydrolase: Q9314_24080.
- L-Arginine <=> L-Citrulline. L-Arginine + H2O <=> L-Citrulline + Ammonia (R00552, EC 3.5.3.6). Catalysed by arginine deiminase: arcA (Q9314_12210).
- Agmatine <=> Putrescine. Agmatine + H2O <=> Putrescine + Urea (R01157, EC 3.5.3.11). Catalysed by agmatinase: speB (Q9314_04010), Q9314_22670.
- Propanoyl-CoA <=> (S)-Methylmalonyl-CoA. ATP + Propanoyl-CoA + HCO3- <=> ADP + Orthophosphate + (S)-Methylmalonyl-CoA (R01859, EC 6.4.1.3). Catalysed by propionyl-CoA carboxylase alpha subunit: Q9314_02190; propionyl-CoA carboxylase beta subunit: Q9314_02235; acetyl-CoA/propionyl-CoA/long-chain acyl-CoA carboxylase, biotin carboxylase, biotin carboxyl carrier protein: Q9314_21640.
- Prephenate <=> 3-(4-Hydroxyphenyl)pyruvate. Prephenate + NAD+ <=> 3-(4-Hydroxyphenyl)pyruvate + CO2 + NADH + H+ (R01728, EC 1.3.1.12). Catalysed by cyclohexadieny/prephenate dehydrogenase: Q9314_13215.
- Isocitrate <=> Oxalosuccinate. Isocitrate + NADP+ <=> Oxalosuccinate + NADPH + H+ (R01899, EC 1.1.1.42). Catalysed by isocitrate dehydrogenase: Q9314_00005, Q9314_22580.
- Oxalosuccinate <=> 2-Oxoglutarate. Oxalosuccinate <=> 2-Oxoglutarate + CO2 (R00268, EC 1.1.1.42). Catalysed by isocitrate dehydrogenase: Q9314_00005, Q9314_22580.
- (S)-Malate <=> Fumarate. (S)-Malate <=> Fumarate + H2O (R01082, EC 4.2.1.2). Catalysed by fumarate hydratase, class II: fumC (Q9314_18575).
- D-Glucose 1-phosphate <=> alpha-D-Glucose 6-phosphate (R00959, EC 5.4.2.2). Catalysed by phosphoglucomutase: Q9314_14575.
- alpha-D-Glucose 6-phosphate <=> beta-D-Glucose 6-phosphate (R02739, EC 5.3.1.9). Catalysed by glucose-6-phosphate isomerase: pgi (Q9314_08700).
- beta-D-Glucose 6-phosphate <=> D-Glucono-1,5-lactone 6-phosphate. beta-D-Glucose 6-phosphate + NADP+ <=> D-Glucono-1,5-lactone 6-phosphate + NADPH + H+ (R02736, EC 1.1.1.363, 1.1.1.49). Catalysed by glucose-6-phosphate 1-dehydrogenase: zwf (Q9314_07535), zwf (Q9314_21585).
- D-Glucono-1,5-lactone 6-phosphate <=> 6-Phospho-D-gluconate. D-Glucono-1,5-lactone 6-phosphate + H2O <=> 6-Phospho-D-gluconate (R02035, EC 3.1.1.31). Catalysed by 6-phosphogluconolactonase: pgl (Q9314_07540).
- 6-Phospho-D-gluconate <=> D-Ribulose 5-phosphate. 6-Phospho-D-gluconate + NADP+ <=> D-Ribulose 5-phosphate + CO2 + NADPH + H+ (R01528, EC 1.1.1.44). Catalysed by 6-phosphogluconate dehydrogenase: gndA (Q9314_18250), gnd (Q9314_21590).
- 6-Phospho-D-gluconate <=> D-Ribulose 5-phosphate. 6-Phospho-D-gluconate + NAD+ <=> D-Ribulose 5-phosphate + CO2 + NADH + H+ (R10221, EC 1.1.1.343). Catalysed by 6-phosphogluconate dehydrogenase: gndA, gnd.
- beta-D-Glucose 6-phosphate <=> D-Glucono-1,5-lactone 6-phosphate. beta-D-Glucose 6-phosphate + NAD+ <=> D-Glucono-1,5-lactone 6-phosphate + NADH + H+ (R10907, EC 1.1.1.363). Catalysed by glucose-6-phosphate 1-dehydrogenase: zwf.
- alpha-D-Glucose 6-phosphate <=> beta-D-Fructose 6-phosphate (R02740, EC 5.3.1.9). Catalysed by glucose-6-phosphate isomerase: pgi.
- alpha-D-Glucose 6-phosphate <=> D-Fructose 6-phosphate (R13199, EC 5.3.1.9). Catalysed by glucose-6-phosphate isomerase: pgi.
- D-Glucose 1-phosphate <=> D-Glucose 6-phosphate (R08639, EC 5.4.2.2). Catalysed by phosphoglucomutase: Q9314_14575.
- D-Glucose 6-phosphate <=> D-Glucose. ATP + D-Glucose <=> ADP + D-Glucose 6-phosphate (R00299, EC 2.7.1.2). Catalysed by glucokinase: Q9314_10110; glucokinase: Q9314_22705, Q9314_23560.
- D-Gluconic acid <=> 6-Phospho-D-gluconate. ATP + D-Gluconic acid <=> ADP + 6-Phospho-D-gluconate (R01737, EC 2.7.1.12). Catalysed by gluconokinase: Q9314_26710.
- D-Glucose <=> D-Glucono-1,5-lactone. D-Glucose + Ubiquinone <=> D-Glucono-1,5-lactone + Ubiquinol (R06620, EC 1.1.5.2). Catalysed by quinoprotein glucose dehydrogenase: Q9314_05690.
- D-Glucose 6-phosphate <=> D-Fructose 6-phosphate (R00771, EC 5.3.1.9). Catalysed by glucose-6-phosphate isomerase: pgi.
- 1D-myo-Inositol 3-phosphate <=> myo-Inositol. 1D-myo-Inositol 3-phosphate + H2O <=> myo-Inositol + Orthophosphate (R01187, EC 3.1.3.25). Catalysed by myo-inositol-1(or 4)-monophosphatase: Q9314_06850, Q9314_14870, Q9314_25100.
- myo-Inositol <=> 2,4,6/3,5-Pentahydroxycyclohexanone. myo-Inositol + NAD+ <=> 2,4,6/3,5-Pentahydroxycyclohexanone + NADH + H+ (R01183, EC 1.1.1.18). Catalysed by myo-inositol 2-dehydrogenase / D-chiro-inositol 1-dehydrogenase: iolG (Q9314_15820), Q9314_21075, Q9314_23240, iolG (Q9314_25260), Q9314_25370.
- Starch <=> D-Glucose 1-phosphate. Starch + Orthophosphate <=> Amylose + D-Glucose 1-phosphate (R02111, EC 2.4.1.1). Catalysed by glycogen phosphorylase: Q9314_14595.
- L-Homoserine <=> O-Succinyl-L-homoserine. Succinyl-CoA + L-Homoserine <=> CoA + O-Succinyl-L-homoserine (R01777, EC 2.3.1.46). Catalysed by homoserine O-succinyltransferase/O-acetyltransferase: metA (Q9314_11710).
- Succinate <=> Succinyl-CoA. ATP + Succinate + CoA <=> ADP + Orthophosphate + Succinyl-CoA (R00405, EC 6.2.1.5). Catalysed by succinyl-CoA synthetase alpha subunit: sucD (Q9314_12765); succinyl-CoA synthetase beta subunit: sucC (Q9314_12760).
- Succinate <=> Fumarate. Quinone + Succinate <=> Hydroquinone + Fumarate (R02164, EC 1.3.5.1). Catalysed by succinate dehydrogenase flavoprotein subunit: sdhA (Q9314_12735); succinate dehydrogenase iron-sulfur subunit: Q9314_12740; succinate dehydrogenase cytochrome b subunit: sdhC (Q9314_12725); succinate dehydrogenase membrane anchor subunit: sdhD (Q9314_12730).
- L-Threonine <=> Glycine. L-Threonine <=> Glycine + Acetaldehyde (R00751, EC 4.1.2.48). Catalysed by threonine aldolase: Q9314_14695.
- L-Threonine <=> 2-Oxobutanoate. L-Threonine <=> 2-Oxobutanoate + Ammonia (R00996, EC 4.3.1.19). Catalysed by threonine dehydratase: ilvA, eutB.
- Penicillin <=> Penicilloic acid. Penicillin + H2O <=> Penicilloic acid (R06363, EC 3.5.2.6). Catalysed by beta-lactamase class A: bla (Q9314_04735).
- Fe-coproporphyrin III <=> Coproporphyrin III. Fe-coproporphyrin III + 2 H+ <=> Coproporphyrin III + Fe2+ (R11329, EC 4.99.1.9). Catalysed by protoporphyrin/coproporphyrin ferrochelatase: hemH.
- Aminofructose 6-phosphate <=> Iminoerythrose 4-phosphate. Aminofructose 6-phosphate + D-Ribose 5-phosphate <=> Iminoerythrose 4-phosphate + Sedoheptulose 7-phosphate (R06590, EC 2.2.1.1). Catalysed by transketolase: tkt, Q9314_23765, Q9314_23770, Q9314_26295, Q9314_26300.
- AMP <=> ADP. ATP + AMP <=> 2 ADP (R00127, EC 2.7.4.3). Catalysed by adenylate kinase: Q9314_02335.
- IMP <=> 1-(5'-Phosphoribosyl)-5-formamido-4-imidazolecarboxamide. IMP + H2O <=> 1-(5'-Phosphoribosyl)-5-formamido-4-imidazolecarboxamide (R01127, EC 3.5.4.10). Catalysed by phosphoribosylaminoimidazolecarboxamide formyltransferase / IMP cyclohydrolase: purH (Q9314_10700).
- IMP <=> Xanthosine 5'-phosphate. IMP + NAD+ + H2O <=> Xanthosine 5'-phosphate + NADH + H+ (R01130, EC 1.1.1.205). Catalysed by IMP dehydrogenase: guaB (Q9314_07095).
- Xanthosine 5'-phosphate <=> Xanthine. Xanthosine 5'-phosphate + Diphosphate <=> Xanthine + 5-Phospho-alpha-D-ribose 1-diphosphate (R02142, EC 2.4.2.22, 2.4.2.8). Catalysed by hypoxanthine phosphoribosyltransferase: hpt (Q9314_13175); xanthine phosphoribosyltransferase: gpt (Q9314_00860).
- Xanthosine 5'-phosphate <=> Xanthosine. Xanthosine 5'-phosphate + H2O <=> Xanthosine + Orthophosphate (R02719, EC 3.1.3.5). Catalysed by 5'/3'-nucleotidase: surE (Q9314_02100); 5'-nucleotidase / UDP-sugar diphosphatase: Q9314_14750.
- Xanthosine <=> Xanthine. Xanthosine + Orthophosphate <=> Xanthine + alpha-D-Ribose 1-phosphate (R02297, EC 2.4.2.1). Catalysed by purine-nucleoside phosphorylase: Q9314_09965.
- Sulfate <=> Adenylyl sulfate. ATP + Sulfate <=> Diphosphate + Adenylyl sulfate (R00529, EC 2.7.7.4). Catalysed by sulfate adenylyltransferase subunit 1: cysN (Q9314_06090); sulfate adenylyltransferase subunit 2: cysD (Q9314_06085).
- N-Acetylornithine <=> L-Ornithine. N-Acetylornithine + H2O <=> Acetate + L-Ornithine (R00669, EC 3.5.1.16). Catalysed by acetylornithine deacetylase: argE (Q9314_23415).
- Ethanol <=> Acetaldehyde. Ethanol + NAD+ <=> Acetaldehyde + NADH + H+ (R00754, EC 1.1.1.1). Catalysed by alcohol dehydrogenase: Q9314_05765; S-(hydroxymethyl)glutathione dehydrogenase / alcohol dehydrogenase: Q9314_02205; alcohol dehydrogenase, propanol-preferring: Q9314_05765, adhP (Q9314_12225), Q9314_22635.
- 5-Phosphoribosylamine <=> 5-Phospho-alpha-D-ribose 1-diphosphate. 5-Phosphoribosylamine + Diphosphate + L-Glutamate <=> L-Glutamine + 5-Phospho-alpha-D-ribose 1-diphosphate + H2O (R01072, EC 2.4.2.14). Catalysed by amidophosphoribosyltransferase: purF (Q9314_04520).
- L-Leucine <=> 4-Methyl-2-oxopentanoate. L-Leucine + 2-Oxoglutarate <=> 4-Methyl-2-oxopentanoate + L-Glutamate (R01090, EC 2.6.1.42). Catalysed by branched-chain amino acid aminotransferase: Q9314_05760, Q9314_16580.
- Butanoyl-CoA <=> Crotonoyl-CoA. Butanoyl-CoA + FAD <=> FADH2 + Crotonoyl-CoA (R01175, EC 1.3.8.7). Catalysed by acyl-CoA dehydrogenase: Q9314_17065.
- alpha-D-Glucose <=> beta-D-Glucose (R01602, EC 5.1.3.3). Catalysed by aldose 1-epimerase: Q9314_11720.
- beta-D-Glucose <=> beta-D-Glucose 6-phosphate. ATP + beta-D-Glucose <=> ADP + beta-D-Glucose 6-phosphate (R01600, EC 2.7.1.2). Catalysed by glucokinase: Q9314_10110; glucokinase: Q9314_22705, Q9314_23560.
- beta-D-Glucose <=> beta-D-Glucose 6-phosphate. Polyphosphate + beta-D-Glucose <=> Polyphosphate + beta-D-Glucose 6-phosphate (R02187, EC 2.7.1.63). Catalysed by polyphosphate glucokinase: Q9314_21580.
- Apo-[acyl-carrier protein] <=> Acyl-carrier protein. CoA + Apo-[acyl-carrier protein] <=> Adenosine 3',5'-bisphosphate + Acyl-carrier protein (R01625, EC 2.7.8.7). Catalysed by holo-[acyl-carrier protein] synthase: acpS (Q9314_04770).
- alpha-D-Glucose <=> alpha-D-Glucose 6-phosphate. ATP + alpha-D-Glucose <=> ADP + alpha-D-Glucose 6-phosphate (R01786, EC 2.7.1.2). Catalysed by glucokinase: Q9314_10110; glucokinase: Q9314_22705, Q9314_23560.
- (S)-3-Hydroxybutanoyl-CoA <=> Acetoacetyl-CoA. (S)-3-Hydroxybutanoyl-CoA + NAD+ <=> Acetoacetyl-CoA + NADH + H+ (R01975, EC 1.1.1.35). Catalysed by 3-hydroxyacyl-CoA dehydrogenase / enoyl-CoA hydratase / 3-hydroxybutyryl-CoA epimerase: Q9314_08520.
- alpha-D-Glucose <=> alpha-D-Glucose 6-phosphate. Polyphosphate + alpha-D-Glucose <=> Polyphosphate + alpha-D-Glucose 6-phosphate (R02189, EC 2.7.1.63). Catalysed by polyphosphate glucokinase: Q9314_21580.
- N-Acetylornithine <=> N-Acetyl-L-glutamate 5-semialdehyde. N-Acetylornithine + 2-Oxoglutarate <=> N-Acetyl-L-glutamate 5-semialdehyde + L-Glutamate (R02283, EC 2.6.1.11). Catalysed by acetylornithine/N-succinyldiaminopimelate aminotransferase: Q9314_08620.
- Prunasin <=> Mandelonitrile. Prunasin + H2O <=> Mandelonitrile + D-Glucose (R02558, EC 3.2.1.21). Catalysed by beta-glucosidase: Q9314_24355; beta-glucosidase: Q9314_14370.
- (R,R)-Butane-2,3-diol <=> (R)-Acetoin. (R,R)-Butane-2,3-diol + NAD+ <=> (R)-Acetoin + NADH + H+ (R02946, EC 1.1.1.4). Catalysed by (R,R)-butanediol dehydrogenase / meso-butanediol dehydrogenase / diacetyl reductase: Q9314_21030; meso-butanediol dehydrogenase / (S,S)-butanediol dehydrogenase / diacetyl reductase: Q9314_23785.
- Prunasin <=> Amygdalin. Prunasin + D-Glucose <=> Amygdalin + H2O (R02985, EC 3.2.1.21). Catalysed by beta-glucosidase: Q9314_24355; beta-glucosidase: Q9314_14370.
- (S)-3-Hydroxybutanoyl-CoA <=> Crotonoyl-CoA. (S)-3-Hydroxybutanoyl-CoA <=> Crotonoyl-CoA + H2O (R03026, EC 4.2.1.150, 4.2.1.17). Catalysed by enoyl-CoA hydratase: Q9314_09390; short-chain-enoyl-CoA hydratase: Q9314_14135; 3-hydroxyacyl-CoA dehydrogenase / enoyl-CoA hydratase / 3-hydroxybutyryl-CoA epimerase: Q9314_08520.
- (S)-2-Methylbutanoyl-CoA <=> 2-Methylbut-2-enoyl-CoA. (S)-2-Methylbutanoyl-CoA + Acceptor <=> 2-Methylbut-2-enoyl-CoA + Reduced acceptor (R03172, EC 1.3.8.7). Catalysed by acyl-CoA dehydrogenase: Q9314_17065.
- (S,S)-Butane-2,3-diol <=> (S)-Acetoin. (S,S)-Butane-2,3-diol + NAD+ <=> (S)-Acetoin + NADH + H+ (R03707, EC 1.1.1.76). Catalysed by meso-butanediol dehydrogenase / (S,S)-butanediol dehydrogenase / diacetyl reductase: Q9314_23785.
- 5-Phosphoribosylamine <=> 5'-Phosphoribosylglycinamide. ATP + 5-Phosphoribosylamine + Glycine <=> ADP + Orthophosphate + 5'-Phosphoribosylglycinamide (R04144, EC 6.3.4.13). Catalysed by phosphoribosylamine---glycine ligase: purD (Q9314_14215).
- 5'-Phosphoribosylglycinamide <=> 5'-Phosphoribosyl-N-formylglycinamide. 10-Formyltetrahydrofolate + 5'-Phosphoribosylglycinamide <=> Tetrahydrofolate + 5'-Phosphoribosyl-N-formylglycinamide (R04325, EC 2.1.2.2). Catalysed by phosphoribosylglycinamide formyltransferase 1: purN (Q9314_05920).
- 5'-Phosphoribosyl-N-formylglycinamide <=> 2-(Formamido)-N1-(5'-phosphoribosyl)acetamidine. ATP + 5'-Phosphoribosyl-N-formylglycinamide + L-Glutamine + H2O <=> ADP + Orthophosphate + 2-(Formamido)-N1-(5'-phosphoribosyl)acetamidine + L-Glutamate (R04463, EC 6.3.5.3). Catalysed by phosphoribosylformylglycinamidine synthase subunit PurS: purS (Q9314_00105); phosphoribosylformylglycinamidine synthase subunit PurQ / glutaminase: purQ; phosphoribosylformylglycinamidine synthase subunit PurL: purL (Q9314_00075).
- 2-(Formamido)-N1-(5'-phosphoribosyl)acetamidine <=> Aminoimidazole ribotide. ATP + 2-(Formamido)-N1-(5'-phosphoribosyl)acetamidine <=> ADP + Orthophosphate + Aminoimidazole ribotide (R04208, EC 6.3.3.1). Catalysed by phosphoribosylformylglycinamidine cyclo-ligase: purM (Q9314_05915).
- Aminoimidazole ribotide <=> 5-Carboxyamino-1-(5-phospho-D-ribosyl)imidazole. ATP + Aminoimidazole ribotide + HCO3- <=> ADP + Orthophosphate + 5-Carboxyamino-1-(5-phospho-D-ribosyl)imidazole (R07404, EC 6.3.4.18). Catalysed by 5-(carboxyamino)imidazole ribonucleotide synthase: Q9314_14830.
- 5-Carboxyamino-1-(5-phospho-D-ribosyl)imidazole <=> 1-(5-Phospho-D-ribosyl)-5-amino-4-imidazolecarboxylate (R07405, EC 5.4.99.18). Catalysed by 5-(carboxyamino)imidazole ribonucleotide mutase: purE (Q9314_14835).
- 1-(5-Phospho-D-ribosyl)-5-amino-4-imidazolecarboxylate <=> 1-(5'-Phosphoribosyl)-5-amino-4-(N-succinocarboxamide)-imidazole. ATP + 1-(5-Phospho-D-ribosyl)-5-amino-4-imidazolecarboxylate + L-Aspartate <=> ADP + Orthophosphate + 1-(5'-Phosphoribosyl)-5-amino-4-(N-succinocarboxamide)-imidazole (R04591, EC 6.3.2.6). Catalysed by phosphoribosylaminoimidazole-succinocarboxamide synthase: Q9314_00110, Q9314_01035.
- 1-(5'-Phosphoribosyl)-5-amino-4-(N-succinocarboxamide)-imidazole <=> 1-(5'-Phosphoribosyl)-5-amino-4-imidazolecarboxamide. 1-(5'-Phosphoribosyl)-5-amino-4-(N-succinocarboxamide)-imidazole <=> Fumarate + 1-(5'-Phosphoribosyl)-5-amino-4-imidazolecarboxamide (R04559, EC 4.3.2.2). Catalysed by adenylosuccinate lyase: purB (Q9314_00130).
- 1-(5'-Phosphoribosyl)-5-amino-4-imidazolecarboxamide <=> 1-(5'-Phosphoribosyl)-5-formamido-4-imidazolecarboxamide. 10-Formyltetrahydrofolate + 1-(5'-Phosphoribosyl)-5-amino-4-imidazolecarboxamide <=> Tetrahydrofolate + 1-(5'-Phosphoribosyl)-5-formamido-4-imidazolecarboxamide (R04560, EC 2.1.2.3). Catalysed by phosphoribosylaminoimidazolecarboxamide formyltransferase / IMP cyclohydrolase: purH.
- (2S,3S)-3-Hydroxy-2-methylbutanoyl-CoA <=> 2-Methylacetoacetyl-CoA. (2S,3S)-3-Hydroxy-2-methylbutanoyl-CoA + NAD+ <=> 2-Methylacetoacetyl-CoA + NADH + H+ (R04203, EC 1.1.1.35). Catalysed by 3-hydroxyacyl-CoA dehydrogenase / enoyl-CoA hydratase / 3-hydroxybutyryl-CoA epimerase: Q9314_08520.
- (2S,3S)-3-Hydroxy-2-methylbutanoyl-CoA <=> 2-Methylbut-2-enoyl-CoA. (2S,3S)-3-Hydroxy-2-methylbutanoyl-CoA <=> 2-Methylbut-2-enoyl-CoA + H2O (R04204, EC 4.2.1.17). Catalysed by enoyl-CoA hydratase: Q9314_09390; 3-hydroxyacyl-CoA dehydrogenase / enoyl-CoA hydratase / 3-hydroxybutyryl-CoA epimerase: Q9314_08520.
- 2-Octaprenyl-6-methoxy-1,4-benzoquinone <=> 2-Octaprenyl-3-methyl-6-methoxy-1,4-benzoquinone. 2-Octaprenyl-6-methoxy-1,4-benzoquinone + S-Adenosyl-L-methionine <=> 2-Octaprenyl-3-methyl-6-methoxy-1,4-benzoquinone + S-Adenosyl-L-homocysteine (R04990). Catalysed by demethylmenaquinone methyltransferase / 2-methoxy-6-polyprenyl-1,4-benzoquinol methylase: ubiE.
- 2-Octaprenyl-3-methyl-5-hydroxy-6-methoxy-1,4-benzoquinone <=> Ubiquinone-8. 2-Octaprenyl-3-methyl-5-hydroxy-6-methoxy-1,4-benzoquinone + S-Adenosyl-L-methionine <=> Ubiquinone-8 + S-Adenosyl-L-homocysteine (R05614, EC 2.1.1.64). Catalysed by 2-polyprenyl-6-hydroxyphenyl methylase / 3-demethylubiquinone-9 3-methyltransferase: ubiG.
- meso-2,3-Butanediol <=> (S)-Acetoin. meso-2,3-Butanediol + NAD+ <=> (S)-Acetoin + NADH + H+ (R10504, EC 1.1.1.-). Catalysed by (R,R)-butanediol dehydrogenase / meso-butanediol dehydrogenase / diacetyl reductase: Q9314_21030.
- meso-2,3-Butanediol <=> (R)-Acetoin. meso-2,3-Butanediol + NAD+ <=> (R)-Acetoin + NADH + H+ (R10505, EC 1.1.1.-). Catalysed by meso-butanediol dehydrogenase / (S,S)-butanediol dehydrogenase / diacetyl reductase: Q9314_23785.
- Very-long-chain acyl-CoA <=> Very-long-chain alpha-carboxyacyl-CoA. ATP + Very-long-chain acyl-CoA + HCO3- <=> ADP + Orthophosphate + Very-long-chain alpha-carboxyacyl-CoA (R13256, EC 6.4.1.-). Catalysed by acetyl-CoA/propionyl-CoA/long-chain acyl-CoA carboxylase, biotin carboxylase, biotin carboxyl carrier protein: Q9314_21640.
- UDP-glucose <=> D-Glucose 1-phosphate. UTP + D-Glucose 1-phosphate <=> Diphosphate + UDP-glucose (R00289, EC 2.7.7.9). Catalysed by UTP--glucose-1-phosphate uridylyltransferase: galU (Q9314_14720), Q9314_19870.
- D-Fructose <=> D-Fructose 6-phosphate. ATP + D-Fructose <=> ADP + D-Fructose 6-phosphate (R00760, EC 2.7.1.4). Catalysed by fructokinase: Q9314_08710, Q9314_25095.
- Sucrose <=> D-Fructose. Sucrose + H2O <=> D-Fructose + D-Glucose (R00801, EC 3.2.1.20). Catalysed by alpha-glucosidase: Q9314_07560, Q9314_16110.
- UDP-glucose <=> alpha,alpha'-Trehalose 6-phosphate. UDP-glucose + alpha-D-Glucose 6-phosphate <=> UDP + alpha,alpha'-Trehalose 6-phosphate (R02737, EC 2.4.1.15). Catalysed by trehalose 6-phosphate synthase: otsA (Q9314_03800).
- alpha,alpha'-Trehalose 6-phosphate <=> alpha,alpha-Trehalose. alpha,alpha'-Trehalose 6-phosphate + H2O <=> alpha,alpha-Trehalose + Orthophosphate (R02778, EC 3.1.3.12). Catalysed by trehalose 6-phosphate phosphatase: otsB (Q9314_21725).
- Prephytoene diphosphate <=> all-trans-Phytoene + Diphosphate (R07270, EC 2.5.1.32). Catalysed by 15-cis-phytoene synthase: Q9314_02060.
- Enzyme N6-(dihydrolipoyl)lysine + NAD+ <=> Enzyme N6-(lipoyl)lysine + NADH + H+ (R07618, EC 1.8.1.4). Catalysed by dihydrolipoyl dehydrogenase: lpdA.

[Other genes on the map]
- ppdK (Q9314_06275): pyruvate, phosphate dikinase [K01006; EC 2.7.9.1]
- plsX (Q9314_04105): phosphate acyltransferase PlsX [K03621; EC 2.3.1.274]
- aguB (Q9314_21645): N-carbamoylputrescine amidase [K12251; EC 3.5.1.53]

[Modules complete in this genome]
- Valine/isoleucine biosynthesis, pyruvate => valine / 2-oxobutanoate => isoleucine (M00019)
- Cysteine biosynthesis, serine => cysteine (M00021)
- Shikimate pathway, phosphoenolpyruvate + erythrose-4P => chorismate (M00022)
- Tryptophan biosynthesis, chorismate => tryptophan (M00023)
- Phenylalanine biosynthesis, chorismate => phenylpyruvate => phenylalanine (M00024)
- Histidine biosynthesis, PRPP => histidine (M00026)
- Tyrosine biosynthesis, chorismate => arogenate => tyrosine (M00040)
- Glyoxylate cycle (M00012)
- Threonine biosynthesis, aspartate => homoserine => threonine (M00018)
- Trehalose biosynthesis, D-glucose-1P => trehalose (M00565)
- Leucine biosynthesis, 2-oxoisovalerate => 2-oxoisocaproate (M00432)
- dTDP-L-Rha biosynthesis, Glc-1P => dTDP-L-Rha (M00793)
